Transport, extracellular in an organism or community that the file does not name
Subsystem of SRR9219822.asm1 (Gibbons-Lab/2021_microbiome_course_data), a genome-scale metabolic model of an organism or community that the file does not name. It holds 64 reactions and 77 genes.
The model file names no subsystems; reactions are grouped by the subsystem or pathway that their identifiers have in BiGG, VMH, KEGG or MetaCyc, so a group may be only a fragment of its pathway.

- 4-Aminobutanoate [extracellular space] + H+ [extracellular space] -> 4-Aminobutanoate [cytosol] + H+ [cytosol]. 4 aminobutyrate reversible transport in via proton symport, encoded by k141_81_6. Rhea 28915, 28916; MetaNetX MNXR94994.
- Acetaldehyde [extracellular space] <-> Acetaldehyde [cytosol]. Acetaldehyde reversible transport, spontaneous (no gene). MetaNetX MNXR95212.
- N-Acetyl-D-mannosamine [extracellular space] + Phosphoenolpyruvate [cytosol] -> N-Acetyl-D-mannosamine 6-phosphate [cytosol] + Pyruvate [cytosol]. N-acetyl-D-mannosamine transport via PTS, encoded by k141_239_76 or k141_315_14. MetaNetX MNXR95275.
- Acetate [extracellular space] -> Acetate [cytosol]. Acetate transporter, encoded by k141_306_104. Rhea 27814, 27815; MetaNetX MNXR95431.
- 2-Oxoglutarate [extracellular space] + H+ [extracellular space] -> 2-Oxoglutarate [cytosol] + H+ [cytosol]. 2 oxoglutarate reversible transport via symport, encoded by k141_163_10 or k141_307_68. Rhea 29011, 29012; MetaNetX MNXR95661.
- L-Alanine [extracellular space] + H+ [extracellular space] -> L-Alanine [cytosol] + H+ [cytosol]. L alanine reversible transport via proton symport, encoded by k141_174_3 or k141_230_24 or k141_23_12. Rhea 29443, 29444; MetaNetX MNXR95704.
- L-Alanine [extracellular space] + Sodium [extracellular space] -> L-Alanine [cytosol] + Sodium [cytosol]. Alanine-Sodium symporter, encoded by k141_174_3 or k141_23_12 or k141_280_31. Rhea 29283, 29284; MetaNetX MNXR95692.
- L-Arginine [extracellular space] + H+ [extracellular space] -> L-Arginine [cytosol] + H+ [cytosol]. L arganine reversible transport via proton symport, encoded by k141_230_24 or k141_280_31 or k141_7_7. MetaNetX MNXR95953.
- L-Arginine [extracellular space] <-> L-Arginine [cytosol]. ARGtiDF, encoded by k141_280_31. Rhea 32143, 32144; MetaNetX MNXR95951.
- Benzoate [extracellular space] <-> Benzoate [cytosol]. Benzoate transport (diffusion), spontaneous (no gene). Rhea 32811, 32812; MetaNetX MNXR96370.
- Choline [extracellular space] + H+ [extracellular space] -> Choline [cytosol] + H+ [cytosol]. Choline transport via proton symport, encoded by k141_163_108 or k141_258_2. Rhea 28843, 28844; MetaNetX MNXR96692.
- CO2 [extracellular space] <-> CO2 [cytosol]. CO2 transporter via diffusion, encoded by k141_148_1 (can also be spontaneous). MetaNetX MNXR96810.
- L-Cysteine [extracellular space] + H+ [extracellular space] -> L-Cysteine [cytosol] + H+ [cytosol]. L cysteine reversible transport via proton symport, encoded by k141_163_37. MetaNetX MNXR97027.
- Cytidine [extracellular space] + Sodium [extracellular space] -> Cytidine [cytosol] + Sodium [cytosol]. Cytidine transport in via sodium symport, encoded by k141_157_18 or k141_161_26. MetaNetX MNXR97045.
- Deoxyadenosine [extracellular space] + H+ [extracellular space] -> Deoxyadenosine [cytosol] + H+ [cytosol]. Deoxyadenosine transport in via proton symport, encoded by k141_157_18 or k141_161_26. Rhea 29979, 29980; MetaNetX MNXR97080.
- Deoxycytidine [extracellular space] + H+ [extracellular space] -> Deoxycytidine [cytosol] + H+ [cytosol]. Deoxycytidine transport in via proton symport, encoded by k141_157_18 or k141_161_26 or k141_230_29. Rhea 29975, 29976; MetaNetX MNXR97209.
- Deoxyguanosine [extracellular space] + H+ [extracellular space] -> Deoxyguanosine [cytosol] + H+ [cytosol]. Deoxyguanosine transport in via proton symport, encoded by k141_157_18. MetaNetX MNXR97325.
- Deoxyinosine [extracellular space] + H+ [extracellular space] -> Deoxyinosine [cytosol] + H+ [cytosol]. Deoxyinosine transport in via proton symport, encoded by k141_157_18. Rhea 29971, 29972; MetaNetX MNXR97465.
- ATP [cytosol] + Deoxyribose [extracellular space] + H2O [cytosol] -> ADP [cytosol] + Deoxyribose [cytosol] + H+ [cytosol] + Phosphate [cytosol]. Deoxyribose transport via ABC system, encoded by k141_74_2 and k141_74_3 and k141_74_4 and k141_74_5. MetaNetX MNXR97782.
- Deoxyuridine [extracellular space] + H+ [extracellular space] -> Deoxyuridine [cytosol] + H+ [cytosol]. Deoxyuridine transport in via proton symport, encoded by k141_157_18 or k141_161_26. Rhea 29967, 29968; MetaNetX MNXR97820.
- H+ [extracellular space] + D-Lactate [extracellular space] -> H+ [cytosol] + D-Lactate [cytosol]. D lactate transport via proton symport, encoded by k141_63_41. MetaNetX MNXR97838.
- Ethanolamine [extracellular space] <-> Ethanolamine [cytosol]. Ethanolamine transport via diffusion  extracellular, encoded by k141_315_40. Rhea 32747, 32748; MetaNetX MNXR97974.
- Fe2+ [extracellular space] -> Fe2+ [cytosol]. Iron  II  transport, encoded by k141_0_16 or k141_170_12 or k141_202_68 or k141_84_50. Rhea 28486, 28487; MetaNetX MNXR99505.
- Formate [cytosol] -> Formate [extracellular space]. Formate transport via diffusion, encoded by k141_41_5. Rhea 29679, 29680; MetaNetX MNXR99620.
- D-Fructose [extracellular space] + Phosphoenolpyruvate [cytosol] -> D-Fructose 6-phosphate [cytosol] + Pyruvate [cytosol]. Fructose transport via PEP:Pyr PTS (f6p generating), encoded by k141_161_23 or (k141_0_54 and k141_0_55) or (k141_163_126 and k141_86_36) or (k141_13_37 and k141_13_38 and k141_13_39) or (k141_13_37 and k141_161_23 and k141_86_38) or (k141_13_38 and k141_13_39 and k141_57_2 and k141_86_35) or (k141_163_124 and k141_163_126 and k141_57_3 and k141_86_36). MetaNetX MNXR99662.
- Fumarate [extracellular space] + 2 H+ [extracellular space] -> Fumarate [cytosol] + 2 H+ [cytosol]. Fumarate transport via proton symport (2 H), encoded by k141_316_8. Rhea 29331, 29332; MetaNetX MNXR99711.
- D-Glucose [extracellular space] + H+ [extracellular space] -> D-Glucose [cytosol] + H+ [cytosol]. D-glucose transport in via proton symport, encoded by k141_298_19 or k141_305_75. MetaNetX MNXR100238.
- L-Glutamine [extracellular space] + H+ [extracellular space] -> L-Glutamine [cytosol] + H+ [cytosol]. L glutamine reversible transport via proton symport, encoded by k141_230_24. MetaNetX MNXR100260.
- D-Glyceraldehyde [extracellular space] <-> D-Glyceraldehyde [cytosol]. Glyceraldehyde facilitated diffusion, encoded by k141_0_29 or k141_148_1. MetaNetX MNXR100311.
- Glycolate [extracellular space] + H+ [extracellular space] -> Glycolate [cytosol] + H+ [cytosol]. Glycolate transport via proton symport, reversible, encoded by k141_309_60 or k141_63_41. Rhea 29411, 29412; MetaNetX MNXR100334.
- Glycerol [cytosol] <-> Glycerol [extracellular space]. Glycerol transport via channel, encoded by k141_0_29 or k141_148_1. Rhea 29675, 29676; MetaNetX MNXR100343.
- Glycine [extracellular space] + H+ [extracellular space] -> Glycine [cytosol] + H+ [cytosol]. Glycine reversible transport via proton symport, encoded by k141_174_3 or k141_230_24 or k141_23_12 or k141_84_31. Rhea 28899, 28900; MetaNetX MNXR100368.
- Glycine [extracellular space] + Sodium [extracellular space] -> Glycine [cytosol] + Sodium [cytosol]. Glycine transport via sodium symport, encoded by k141_174_3. MetaNetX MNXR100351.
- Guanine [extracellular space] <-> Guanine [cytosol]. Guanine transport, encoded by k141_286_7. MetaNetX MNXR100465.
- Guanine [extracellular space] + H+ [extracellular space] -> Guanine [cytosol] + H+ [cytosol]. Guanine reversible transport via proton symport, encoded by k141_24_33. MetaNetX MNXR100466.
- H2O [extracellular space] <-> H2O [cytosol]. H2O transport via diffusion, encoded by k141_0_29 or k141_148_1 or k141_298_19 (can also be spontaneous). Rhea 29667, 29668; MetaNetX MNXR98641.
- H+ [extracellular space] + Hypoxanthine [extracellular space] -> H+ [cytosol] + Hypoxanthine [cytosol]. Hypoxanthine reversible transport via proton symport, encoded by k141_24_33. MetaNetX MNXR100748.
- H+ [extracellular space] + L-Lysine [extracellular space] -> H+ [cytosol] + L-Lysine [cytosol]. L lysine reversible transport via proton symport, encoded by k141_230_24. Rhea 28911, 28912; MetaNetX MNXR101266.
- L-Lysine [extracellular space] <-> L-Lysine [cytosol]. LYStiDF, encoded by k141_230_24 or k141_280_31. MetaNetX MNXR101269.
- H+ [extracellular space] + L-Lactate [extracellular space] -> H+ [cytosol] + L-Lactate [cytosol]. L lactate reversible transport via proton symport, encoded by k141_309_60 or k141_63_41 or k141_8_19. Rhea 29415, 29416; MetaNetX MNXR101277.
- ATP [cytosol] + H2O [cytosol] + Maltotetraose [extracellular space] -> ADP [cytosol] + H+ [cytosol] + Maltotetraose [cytosol] + Phosphate [cytosol]. Maltotetraose transport via ABC system (EC 3.6.3), encoded by k141_248_10 and k141_248_8 and k141_248_9. MetaNetX MNXR101360.
- H+ [extracellular space] + Maltose [extracellular space] -> H+ [cytosol] + Maltose [cytosol]. Maltose transport in via proton symport, encoded by k141_306_66. MetaNetX MNXR101365.
- 2 H+ [extracellular space] + L-Malate [extracellular space] -> 2 H+ [cytosol] + L-Malate [cytosol]. Malate transport via proton symport (2 H), encoded by k141_316_8. Rhea 29339, 29340; MetaNetX MNXR101370.
- H+ [extracellular space] + D-Mannose [extracellular space] -> H+ [cytosol] + D-Mannose [cytosol]. D mannose transport in via proton symport, encoded by k141_13_30 or k141_306_66. MetaNetX MNXR101403.
- Sodium [extracellular space] -> Sodium [cytosol]. Sodium transport (uniport), encoded by k141_298_19 or k141_38_138. Rhea 34963, 34964; MetaNetX MNXR101804.
- H+ [extracellular space] + Sodium [cytosol] -> H+ [cytosol] + Sodium [extracellular space]. Sodium proton antiporter  HNA is 11, encoded by k141_144_1 or k141_144_29 or k141_286_2 or k141_306_95 or k141_38_138. Rhea 29419, 29420; MetaNetX MNXR101803.
- Ammonium [extracellular space] <-> Ammonium [cytosol]. Ammonia reversible transport, encoded by k141_0_29 or k141_253_10. Rhea 28747, 28748; MetaNetX MNXR101950.
- H+ [extracellular space] + NMN [extracellular space] -> H+ [cytosol] + NMN [cytosol]. Nmntp, encoded by k141_308_131. MetaNetX MNXR101973.
- H+ [extracellular space] + Phosphate [extracellular space] -> H+ [cytosol] + Phosphate [cytosol]. Phosphate reversible transport via symport, encoded by k141_150_2 or k141_81_118. Rhea 29939, 29940; MetaNetX MNXR102872.
- H+ [extracellular space] + (R)-Pantothenate [extracellular space] -> H+ [cytosol] + (R)-Pantothenate [cytosol]. Pantothenate reversible transport via proton symport, encoded by k141_38_137. MetaNetX MNXR103053.
- H+ [extracellular space] + L-Proline [extracellular space] -> H+ [cytosol] + L-Proline [cytosol]. L proline reversible transport via proton symport, encoded by k141_178_9 or k141_228_61 or k141_277_21 or k141_293_14 or k141_307_68 or k141_38_90. Rhea 28963, 28964; MetaNetX MNXR103211.
- Sodium [extracellular space] + L-Proline [extracellular space] -> Sodium [cytosol] + L-Proline [cytosol]. Na+/Proline-L symporter, encoded by k141_228_61. Rhea 28967, 28968; MetaNetX MNXR103197.
- H+ [extracellular space] + Pyruvate [extracellular space] -> H+ [cytosol] + Pyruvate [cytosol]. Pyruvate transport in via proton symport, encoded by k141_277_21. MetaNetX MNXR103385.
- H+ [extracellular space] + Spermidine [cytosol] -> H+ [cytosol] + Spermidine [extracellular space]. Spermidine transport in via proton antiport, encoded by k141_207_30. Rhea 28735, 28736; MetaNetX MNXR104497.
- H+ [extracellular space] + Succinate [extracellular space] -> H+ [cytosol] + Succinate [cytosol]. Succinate transport via proton symport, encoded by k141_163_10 or k141_316_8 or k141_38_63. MetaNetX MNXR104622.
- Sodium [extracellular space] + Thymidine [extracellular space] -> Sodium [cytosol] + Thymidine [cytosol]. Thymidine transport in via sodium symport, encoded by k141_157_18 or k141_161_26. MetaNetX MNXR104819.
- Thymine [extracellular space] <-> Thymine [cytosol]. Thymine reversible transport via facilated diffusion, encoded by k141_286_7. MetaNetX MNXR104853.
- Uracil [extracellular space] <-> Uracil [cytosol]. Uracil transport via facilated diffusion, encoded by k141_165_40 or k141_286_7. Rhea 27318, 27319; MetaNetX MNXR105147.
- Urea [extracellular space] <-> Urea [cytosol]. Urea transport via facilitate diffusion, encoded by k141_0_29 or k141_148_1 or k141_298_19. Rhea 32799, 32800; MetaNetX MNXR105156.
- H+ [extracellular space] + Uridine [extracellular space] -> H+ [cytosol] + Uridine [cytosol]. Uridine transport in via proton symport, encoded by k141_157_18 or k141_161_26 or k141_230_29. Rhea 29951, 29952; MetaNetX MNXR105166.
- D-Xylose [extracellular space] <-> D-Xylose [cytosol]. D xylose reversible transport, encoded by k141_175_2 or (k141_163_124 and k141_163_126 and k141_57_4). MetaNetX MNXR105270.
- Ornithine [extracellular space] <-> Ornithine [cytosol]. Ornithine transport via diffusion, encoded by k141_280_31. MetaNetX MNXR102223.
- Ornithine [cytosol] + Putrescine [extracellular space] <-> Ornithine [extracellular space] + Putrescine [cytosol]. Putrescine/ornithine antiporter, encoded by k141_283_43. Rhea 28827, 28828; MetaNetX MNXR103336.
- H+ [extracellular space] + Ornithine [extracellular space] -> H+ [cytosol] + Ornithine [cytosol]. Orntithine reversible transport in via proton symport, encoded by k141_230_24. MetaNetX MNXR102224.